# De Novo Triacylglycerol Biosynthesis TG(18:1(11Z)/16:1(9Z)/22:2(13Z,16Z)) (SMP0135647)

Organism: Mus musculus
Category: Metabolite Pathway / Metabolic

## Description
A triglyceride (TG, triacylglycerol, TAG, or triacylglyceride) is an ester derived from glycerol and three fatty acids. Triglycerides are the main constituents of body fat in humans and other animals, as well as vegetable fat. They are also present in the blood to enable the bidirectional transference of adipose fat and blood glucose from the liver, and are a major component of human skin oils. (Wikipedia) De novo biosynthesis of triglycerides is also known as the phosphatidic acid pathway, and it is mainly associated with the liver and adipose tissue. All membrane-localized enzymes are coloured dark green in the image. First, dihydroxyacetone phosphate (or glycerone phosphate) from glycolysis is used by the cytosolic enzyme glycerol-3-phosphate dehydrogenase [NAD(+)] to synthesize sn-glycerol 3-phosphate. Second, the mitochondrial outer membrane enzyme glycerol-3-phosphate acyltransferase esterifies an acyl-group to the sn-1 position of sn-glycerol 3-phosphate to form 1-acyl-sn-glycerol 3-phosphate (lysophosphatidic acid or LPA). The next three steps are localized to the endoplasmic reticulum membrane. The enzyme 1-acyl-sn-glycerol-3-phosphate acyltransferase converts LPA into phosphatidic acid (1,2-diacyl-sn-glycerol 3-phosphate) by esterifying an acyl-group to the sn-2 position of the glycerol backbone. Next, magnesium-dependent phosphatidate phosphatase catalyzes the conversion of phosphatidic acid into diacylglycerol. Last, the enzyme diacylglycerol O-acyltransferase synthesizes triacylglycerol from diacylglycerol and a fatty acyl-CoA.

## Reactions among these elements
1. Dihydroxyacetone phosphate + NADH => Glycerol 3-phosphate + NAD; enzyme: Glycerol-3-phosphate dehydrogenase [NAD(+)], cytoplasmic (Gpd1)
2. cis-Vaccenoyl-CoA + Glycerol 3-phosphate => Coenzyme A + LysoPA(18:1(11Z)/0:0); enzyme: Glycerol-3-phosphate acyltransferase (Gpam), glycerol-3-phosphate acyltransferase
3. LysoPA(18:1(11Z)/0:0) + Palmitoleyl-CoA => Coenzyme A + PA(18:1(11Z)/16:1(9Z)); enzyme: 1-Acyl-sn-glycerol-3-phosphate acyltransferase
4. PA(18:1(11Z)/16:1(9Z)) + Water => DG(18:1(11Z)/16:1(9Z)/0:0) + Phosphate; enzyme: Phosphatidate phosphatase
5. DG(18:1(11Z)/16:1(9Z)/0:0) + Docosadienoyl-CoA => TG(18:1(11Z)/16:1(9Z)/22:2(13Z,16Z)) + Coenzyme A; enzyme: Diacylglycerol O-acyltransferase

## Proteins
Glycerol-3-phosphate dehydrogenase [NAD(+)], cytoplasmic (Gpd1, P13707); Glycerol-3-phosphate dehydrogenase [NAD(+)], cytoplasmic (Gpd1, Q5DTS5); Glycerol-3-phosphate acyltransferase; 1-acyl-sn-glycerol-3-phosphate acyltransferase

## Genes in the diagram
Gpam, Agpat1, Lpin1, Dgat1

## Metabolites
cis-Vaccenoyl-CoA; Coenzyme A; DG(18:1(11Z)/16:1(9Z)/0:0); Dihydroxyacetone phosphate; Docosadienoyl-CoA; Glycerol 3-phosphate; Hydrogen Ion; LysoPA(18:1(11Z)/0:0); NAD; NADH; PA(18:1(11Z)/16:1(9Z)); Palmitoleyl-CoA; Phosphate; TG(18:1(11Z)/16:1(9Z)/22:2(13Z,16Z)); Water

## References
PMID 3027100, PMID 3755721, PMID 3015943, PMID 1721057, PMID 16682971, PMID 16141072, PMID 9299423, PMID 14656967, PMID 15367102, PMID 11792863, PMID 11138012, PMID 9789033